Caprolactam degradation - Erythrobacter litoralis HTCC2594
KEGG pathway eli00930
Organism: Erythrobacter litoralis HTCC2594 (Prokaryotes > Bacteria > Alphaproteobacteria > Erythrobacter)
Derived from the reference map by orthology, which does not show that the pathway is active here.
Class: Metabolism > Xenobiotics biodegradation and metabolism

## Reactions
  epsilon-Caprolactone => 6-Hydroxyhexanoic acid. epsilon-Caprolactone + H2O <=> 6-Hydroxyhexanoic acid (R03751, EC 3.1.1.83). Catalysed by epsilon-lactone hydrolase: ELI_09720.
  Adipyl-CoA => 5-Carboxy-2-pentenoyl-CoA. Adipyl-CoA + FAD <=> 5-Carboxy-2-pentenoyl-CoA + FADH2 (R06943, EC 1.3.99.-). Catalysed by acyl-CoA dehydrogenase: ELI_12025.
  5-Carboxy-2-pentenoyl-CoA => (3S)-3-Hydroxyadipyl-CoA. 5-Carboxy-2-pentenoyl-CoA + H2O <=> (3S)-3-Hydroxyadipyl-CoA (R06942, EC 4.2.1.17). Catalysed by enoyl-CoA hydratase: ELI_10035.
